One subsystem of AGORA 1.03 Collinsella intestinalis DSM 13280, a genome-scale metabolic model of Collinsella intestinalis DSM 13280: 6 reactions and 5 genes.

1. galactose-6-phosphate isomerase
   6-Phospho-D-galactose <=> D-Tagatose 6-phosphate  (cytosol)
   Genes: 521003.7.peg.386 and 521003.7.peg.387

2. Galactokinase
   ATP + D-Galactose => ADP + (2R,3R,4S,5R,6R)-3,4,5-trihydroxy-6-(hydroxymethyl)oxan-2-yl phosphate + H+  (cytosol)

3. UDPglucose-Hexose-1-Phosphate Uridylyltransferase, EC 2.7.7.12
   (2R,3R,4S,5R,6R)-3,4,5-trihydroxy-6-(hydroxymethyl)oxan-2-yl phosphate + UDPglucose <=> D-Glucose 1-phosphate + UDP-D-galactose(2-)  (cytosol)

4. UTP-Glucose-1-Phosphate Uridylyltransferase
   D-Glucose 1-phosphate + H+ + UTP <=> Diphosphate + UDPglucose  (cytosol)
   Genes: 521003.7.peg.253

5. UDPglucose 4-Epimerase, EC 5.1.3.2
   UDPglucose <=> UDP-D-galactose(2-)  (cytosol)
   Genes: 521003.7.peg.487

6. Tagatose-bisphosphate aldolase, EC 4.1.2.40
   D-Tagatose 1,6-biphosphate <=> Dihydroxyacetone phosphate + Glyceraldehyde 3-phosphate  (cytosol)
   Genes: 521003.7.peg.381

Genes: 521003.7.peg.386, 521003.7.peg.387, 521003.7.peg.253, 521003.7.peg.381, 521003.7.peg.487

Subsystem: Galactose metabolism